One subsystem of AGORA2 Lactobacillus rhamnosus ATCC 8530, a genome-scale metabolic model of Lactobacillus rhamnosus ATCC 8530, version 2.01: 68 reactions and 57 genes.
Reactions are grouped by the subsystem they have in other AGORA2 strains.

1. 2,3-Cyclic UMP 3-nucleotidohydrolase, EC 3.1.4.16
   2,3-cyclic UMP(1-) + H2O -> 3-UMP(2-) + H+  (cytoplasm)
   Genes: LRHK_RS06150 or EL173_RS07135 [WP_005689259.1]

2. 2,3-Cyclic CMP 3-nucleotidohydrolase, EC 3.1.4.16
   2,3-Cyclic CMP + H2O -> 3-cmp + H+  (cytoplasm)
   Genes: EL173_RS07135 [WP_005689259.1] or LRHK_RS06150

3. 2,3-Cyclic AMP 3-nucleotidohydrolase, EC 3.1.4.16
   2,3-Cyclic AMP + H2O -> 3-AMP(2-) + H+  (cytoplasm)
   Genes: EL173_RS07135 [WP_005689259.1] or LRHK_RS06150

4. 2,3-Cyclic GMP 3-nucleotidohydrolase, EC 3.1.4.16
   2,3-Cyclic GMP + H2O -> 3-GMP + H+  (cytoplasm)
   Genes: EL173_RS07135 [WP_005689259.1] or LRHK_RS06150

5. Adenylate Kinase, EC 2.7.4.3
   AMP + ATP <-> 2 ADP  (cytoplasm)
   Genes: 1088720.3.2393_17.peg

6. adenylate kinase (Inorganic triphosphate), EC 2.7.4.3
   AMP + triphosphate(5-) <-> ADP + Diphosphate  (cytoplasm)
   Genes: LRHK_RS11160 or EL173_RS12660 [WP_005686740.1]

7. Adentylate Kinase (GTP), EC 2.7.4.10, 2.7.4.4
   AMP + GTP <-> ADP + GDP  (cytoplasm)
   Genes: 1088720.3.2393_17.peg

8. Adenylate Cyclase, EC 4.6.1.1
   ATP -> 3,5-cyclic AMP(1-) + Diphosphate  (cytoplasm)
   Genes: LRHK_RS04045 or EL173_RS04705 [WP_005688639.1] or EL173_RS04705 [WP_005688639.1] or LRHK_RS04045

9. Adenosine Kinase, EC 2.7.1.20, 2.7.1.74
   Adenosine + ATP -> ADP + AMP + H+  (cytoplasm)
   Genes: coaE [WP_005689764.1] or LRHK_RS07835

10. ADPribose Diphosphatase, EC 3.6.1.13
   ADPribose + H2O -> AMP + 2 H+ + alpha-D-Ribose 5-phosphate  (cytoplasm)
   Genes: EL173_RS13360 [WP_005690983.1] or EL173_RS11000 [WP_014571505.1] or EL173_RS00605 [WP_005690246.1] or EL173_RS14175 [WP_014571696.1] or LRHK_RS06535 or LRHK_RS05825 or EL173_RS14500 [WP_014571712.1] or EL173_RS14155 [WP_014571695.1]

11. 3, 5-Bisphosphate Nucleotidase, EC 3.1.3.7, 3.1.3.97
   H2O + adenosine 3,5-bismonophosphate(4-) -> AMP + phosphate  (cytoplasm)

12. ATPcytidine 5-Phosphotransferase, EC 2.7.1.213, 2.7.1.48
   ATP + Cytidine -> ADP + CMP + H+  (cytoplasm)
   Genes: LRHK_RS07645 or udk [WP_005689710.1] or WP_005717254.1

13. cytidine kinase (GTP), EC 2.7.1.213, 2.7.1.48
   Cytidine + GTP -> CMP + GDP + H+  (cytoplasm)
   Genes: LRHK_RS07645 or WP_005717254.1 or udk [WP_005689710.1]

14. Cytidylate Kinase (CMP), EC 2.7.4.14, 2.7.4.25
   ATP + CMP <-> ADP + CDP  (cytoplasm)
   Genes: LRHK_RS06240 or cmk [WP_005689279.1]

15. adenylate kinase (CTP)
   AMP + CTP <-> ADP + CDP  (cytoplasm)
   Genes: 1088720.3.2393_17.peg

16. Nucleoside-Diphosphate Kinase (ATP:CDP), EC 2.7.4.6
   ATP + CDP <-> ADP + CTP  (cytoplasm)
   Genes: LRHK_RS03340 or ndk [WP_005691943.1]

17. ribonucleoside-triphosphate reductase (CTP), EC 1.17.4.2
   CTP + Reduced thioredoxin -> dCTP + H2O + Oxidized thioredoxin  (cytoplasm)
   Genes: LRHK_RS00685

18. adenylate kinase (dCTP)
   AMP + dCTP <-> ADP + dCDP  (cytoplasm)
   Genes: 1088720.3.2393_17.peg

19. Cytidylate Kinase (dCMP), EC 2.7.4.13, 2.7.4.14, 2.7.4.25
   ATP + dCMP <-> ADP + dCDP  (cytoplasm)
   Genes: cmk [WP_005689279.1] or LRHK_RS06240

20. Nucleoside-Diphosphate Kinase (ATP:dCDP), EC 2.7.4.6
   ATP + dCDP <-> ADP + dCTP  (cytoplasm)
   Genes: LRHK_RS03340 or ndk [WP_005691943.1]

21. Ribonucleoside-Diphosphate Reductase (CDP), EC 1.17.4.1
   CDP + Reduced thioredoxin -> dCDP + H2O + Oxidized thioredoxin  (cytoplasm)
   Genes: LRHK_RS06665 and LRHK_RS03390 and LRHK_RS06660

22. Deoxyadenosine Deaminase, EC 3.5.4.4
   2-deoxyadenosine + H2O + H+ -> Deoxyinosine + Ammonium  (cytoplasm)
   Genes: add [WP_014571522.1] or LRHK_RS09930

23. Deoxyadenosine Kinase, EC 2.7.1.145, 2.7.1.74, 2.7.1.76
   ATP + 2-deoxyadenosine -> ADP + dAMP(2-) + H+  (cytoplasm)
   Genes: LRHK_RS05470 and LRHK_RS05470

24. ATP:AMP Phosphotransferase Ec:2.7.4.11
   ATP + dAMP(2-) <-> ADP + dADP  (cytoplasm)
   Genes: EL173_RS12660 [WP_005686740.1] or LRHK_RS11160

25. adenylate kinase (dATP)
   AMP + dATP <-> ADP + dADP  (cytoplasm)
   Genes: 1088720.3.2393_17.peg

26. guanylate kinase (GMPdATP), EC 2.7.4.8
   dATP + GMP <-> dADP + GDP  (cytoplasm)
   Genes: LRHK_RS09090 or LRHK_RS07450 or EL173_RS10385 [WP_005687185.1] or gmk [WP_005684381.1]

27. Nucleoside-Diphosphate Kinase (ATP:dADP), EC 2.7.4.6
   ATP + dADP <-> ADP + dATP  (cytoplasm)
   Genes: LRHK_RS03340 or ndk [WP_005691943.1]

28. Deoxyuridine Kinase (ATP:Deoxyuridine), EC 2.7.1.145, 2.7.1.21
   ATP + Deoxyuridine -> ADP + dUMP + H+  (cytoplasm)
   Genes: LRHK_RS05230 or EL173_RS06120 [WP_005688996.1]

29. Thymidylate Synthase, EC 2.1.1.45
   dUMP + 5,10-Methylenetetrahydrofolate -> 7,8-Dihydrofolate + dTMP  (cytoplasm)
   Genes: 1088720.3.1329_20.peg

30. DTMP Kinase, EC 2.7.4.12, 2.7.4.13, 2.7.4.9
   ATP + dTMP -> ADP + dTDP  (cytoplasm)
   Genes: LRHK_RS10165 or tmk [WP_014571537.1]

31. adenylate kinase (dTTP)
   AMP + dTTP <-> ADP + dTDP  (cytoplasm)
   Genes: 1088720.3.2393_17.peg

32. Nucleoside-Diphosphate Kinase (ATP:dTDP), EC 2.7.4.6
   ATP + dTDP <-> ADP + dTTP  (cytoplasm)
   Genes: LRHK_RS03340 or ndk [WP_005691943.1]

33. ATP:dUMP Phosphotransferase, EC 3.2.1.18
   ATP + dUMP <-> ADP + dUDP  (cytoplasm)
   Genes: gmk [WP_005684381.1] or EL173_RS10385 [WP_005687185.1] or LRHK_RS07450 or LRHK_RS09090 or tmk [WP_014571537.1]

34. adenylate kinase (dUTP)
   AMP + dUTP <-> ADP + dUDP  (cytoplasm)
   Genes: 1088720.3.2393_17.peg

35. Nucleoside-Diphosphate Kinase (ATP:dUDP), EC 2.7.4.6
   ATP + dUDP <-> ADP + dUTP  (cytoplasm)
   Genes: LRHK_RS03340 or ndk [WP_005691943.1]

36. Deoxyuridine Phosphorylase, EC 2.4.2.1, 2.4.2.2, 2.4.2.3, 2.4.2.4
   Deoxyuridine + phosphate <-> 2-Deoxy-D-ribose 1-phosphate + uracil  (cytoplasm)
   Genes: LRHK_RS01450 or LRHK_RS09925 or EL173_RS11280 [WP_005692533.1] or deoD [WP_005687642.1]

37. Guanosine ribohydrolase, EC 3.2.2.1
   Guanosine + H2O -> Guanine + D-ribose  (cytoplasm)
   Genes: LRHK_RS01850

38. Inosine hydrolase, EC 3.2.2.8
   H2O + Inosine -> Hypoxanthine + D-ribose  (cytoplasm)
   Genes: LRHK_RS01850 or WP_005689765.1

39. Nucleoside-Diphosphate Kinase (ATP:GDP), EC 2.7.4.6
   ATP + GDP <-> ADP + GTP  (cytoplasm)
   Genes: LRHK_RS03340 or ndk [WP_005691943.1]

40. Nucleoside-Diphosphate Kinase (ATP:DIDP), EC 2.7.4.6
   ATP + dIDP <-> ADP + dITP(4-)  (cytoplasm)
   Genes: ndk [WP_005691943.1]

41. Nucleoside-Diphosphate Kinase (ATP:UDP), EC 2.7.4.6
   ATP + UDP <-> ADP + UTP  (cytoplasm)
   Genes: 1088720.3.714_16.peg

42. CTP Synthase (NH3), EC 6.3.4.2
   ATP + Ammonium + UTP -> ADP + CTP + 2 H+ + phosphate  (cytoplasm)
   Genes: LRHK_RS11965 or EL173_RS14450 [WP_005690639.1] or LRHK_RS13185

43. UTPcytidine 5-phosphotransferase, EC 2.7.1.48
   Cytidine + UTP -> CMP + H+ + UDP  (cytoplasm)
   Genes: LRHK_RS07645 or WP_005717254.1 or udk [WP_005689710.1]

44. ribonucleoside-triphosphate reductase (UTP), EC 1.17.4.2
   Reduced thioredoxin + UTP -> dUTP + H2O + Oxidized thioredoxin  (cytoplasm)
   Genes: LRHK_RS00685

45. Uridine triphosphate:AMP phosphotransferase, EC 2.7.4.10
   AMP + UTP <-> ADP + UDP  (cytoplasm)
   Genes: 1088720.3.2393_17.peg

46. ATP:nucleoside-phosphate phosphotransferase
   ATP + Nucleoside phosphate <-> ADP + Nucleoside diphosphate  (cytoplasm)
   Genes: LRHK_RS07450 or LRHK_RS09090 or EL173_RS10385 [WP_005687185.1] or gmk [WP_005684381.1]

47. Purine-Nucleoside Phosphorylase (Adenosine), EC 2.4.2.1
   Adenosine + phosphate <-> Adenine + alpha-D-Ribose 1-phosphate  (cytoplasm)
   Genes: LRHK_RS01450 or deoD [WP_005687642.1]

48. Purine-Nucleoside Phosphorylase (Xanthosine), EC 2.4.2.-, 2.4.2.1
   phosphate + xanthosine <-> alpha-D-Ribose 1-phosphate + Xanthine  (cytoplasm)
   Genes: LRHK_RS01450 or deoD [WP_005687642.1]

49. Ribonucleoside-Diphosphate Reductase (ADP), EC 1.17.4.1
   ADP + Reduced thioredoxin -> dADP + H2O + Oxidized thioredoxin  (cytoplasm)
   Genes: LRHK_RS06660 and LRHK_RS03390 and LRHK_RS06665

50. Ribonucleoside-Diphosphate Reductase (GDP), EC 1.17.4.1
   GDP + Reduced thioredoxin -> dGDP + H2O + Oxidized thioredoxin  (cytoplasm)
   Genes: LRHK_RS06665 and LRHK_RS03390 and LRHK_RS06660

51. adenylate kinase (dGTP)
   AMP + dGTP <-> ADP + dGDP  (cytoplasm)
   Genes: 1088720.3.2393_17.peg

52. Deoxyguanylate Kinase (dGMP:ATP), EC 2.7.4.12, 2.7.4.13, 2.7.4.8
   ATP + dGMP <-> ADP + dGDP  (cytoplasm)
   Genes: LRHK_RS09090 or LRHK_RS07450 or EL173_RS10385 [WP_005687185.1] or gmk [WP_005684381.1] or LRHK_RS09090 or LRHK_RS07450 or gmk [WP_005684381.1] or EL173_RS10385 [WP_005687185.1]

53. Nucleoside-Diphosphate Kinase (ATP:dGDP), EC 2.7.4.6
   ATP + dGDP <-> ADP + dGTP  (cytoplasm)
   Genes: LRHK_RS03340 or ndk [WP_005691943.1]

54. Ribonucleoside-Diphosphate Reductase (UDP), EC 1.17.4.1
   Reduced thioredoxin + UDP -> dUDP + H2O + Oxidized thioredoxin  (cytoplasm)
   Genes: LRHK_RS06660 and LRHK_RS03390 and LRHK_RS06665

55. ribonucleoside-triphosphate reductase (ATP), EC 1.17.4.2
   ATP + Reduced thioredoxin -> dATP + H2O + Oxidized thioredoxin  (cytoplasm)
   Genes: LRHK_RS00685

56. ribonucleoside-triphosphate reductase (GTP), EC 1.17.4.2
   GTP + Reduced thioredoxin -> dGTP + H2O + Oxidized thioredoxin  (cytoplasm)
   Genes: LRHK_RS00685

57. Thymidine Kinase (ATP:Thymidine), EC 2.7.1.145, 2.7.1.21
   ATP + Thymidine -> ADP + dTMP + H+  (cytoplasm)
   Genes: LRHK_RS05230 or EL173_RS06120 [WP_005688996.1]

58. UMP Kinase, EC 2.7.4.14, 2.7.4.22, 2.7.4.4
   ATP + UMP <-> ADP + UDP  (cytoplasm)
   Genes: EL173_RS12660 [WP_005686740.1] or LRHK_RS11160 or LRHK_RS07450 or LRHK_RS09090 or EL173_RS10385 [WP_005687185.1] or gmk [WP_005684381.1]

59. ATP:Deoxyguanosine 5-Phosphotransferase, EC 2.7.1.113
   ATP + Deoxyguanosine -> ADP + dGMP + H+  (cytoplasm)
   Genes: (LRHK_RS05470 and LRHK_RS05470) or LRHK_RS05470

60. Guanosine Aminohydrolase, EC 3.5.4.15
   Guanosine + H2O + H+ <-> Ammonium + xanthosine  (cytoplasm)
   Genes: LRHK_RS06490 or hisI [WP_005689354.1]

61. Xanthosine hydrolase, EC 3.2.2.8
   H2O + xanthosine -> D-ribose + Xanthine  (cytoplasm)
   Genes: LRHK_RS01850

62. Adenylosuccinate Synthase, EC 6.3.4.4
   L-aspartate + GTP + IMP -> N6-(1,2-Dicarboxyethyl)-AMP + GDP + 2 H+ + phosphate  (cytoplasm)
   Genes: 1088720.3.134.peg

63. ITPcytidine 5-phosphotransferase, EC 2.7.4.14
   Cytidine + ITP(3-) -> CMP + H+ + IDP(3-)  (cytoplasm)
   Genes: LRHK_RS06240 or cmk [WP_005689279.1]

64. Nucleoside-Diphosphate Kinase (ATP:IDP), EC 2.7.4.6
   ATP + IDP(3-) <-> ADP + ITP(3-)  (cytoplasm)
   Genes: LRHK_RS03340 or ndk [WP_005691943.1]

65. Guanylate Kinase (GMP:ATP), EC 2.7.4.8
   ATP + GMP <-> ADP + GDP  (cytoplasm)
   Genes: LRHK_RS07450 or LRHK_RS09090 or gmk [WP_005684381.1] or EL173_RS10385 [WP_005687185.1] or EL173_RS10385 [WP_005687185.1] or gmk [WP_005684381.1] or LRHK_RS09090 or LRHK_RS07450

66. GMP Reductase, EC 1.7.1.7
   GMP + 2 H+ + NADPH -> IMP + NADP+ + Ammonium  (cytoplasm)
   Genes: 1088720.3.842.peg

67. IMP Dehydrogenase, EC 1.1.1.205
   H2O + IMP + NAD+ -> H+ + NADH + Xanthosine 5-phosphate  (cytoplasm)
   Genes: 1088720.3.1882_19.peg or 1088720.3.2136_19.peg

68. GMP Synthase, EC 6.3.5.2
   ATP + L-glutamine + H2O + Xanthosine 5-phosphate -> AMP + L-glutamate + GMP + 2 H+ + Diphosphate  (cytoplasm)
   Genes: 1088720.3.245_17.peg

Subsystem: Nucleotide interconversion